Leucine Biosynthesis (SMP0394345)

Organism: Parabacteroides johnsonii DSM 18315
Category: Metabolite Pathway / Metabolic
Propagated by homology from SMP0000831

Description
Leucine biosynthesis involves a five-step conversion process starting with the valine precursor 2-keto-isovalerate interacting with acetyl-CoA and water through a 2-isopropylmalate synthase resulting in Coenzyme A, hydrogen Ion and 2-isopropylmalic acid. The latter compound reacts with isopropylmalate isomerase which dehydrates the compound resulting in a Isopropylmaleate. This compound reacts with water through a isopropylmalate isomerase resulting in 3-isopropylmalate. This compound interacts with a NAD-driven D-malate / 3-isopropylmalate dehydrogenase results in 2-isopropyl-3-oxosuccinate. This compound interacts spontaneously with hydrogen resulting in the release of carbon dioxide and ketoleucine. Ketoleucine interacts in a reversible reaction with L-glutamic acid through a branched-chain amino-acid aminotransferase resulting in Oxoglutaric acid and L-leucine. L-leucine can then be exported outside the cytoplasm through a transporter: L-amino acid efflux transporter. In the final step, ketoleucine can be catalyzed to form L-leucine by branched-chain amino-acid aminotransferase (IlvE) and tyrosine aminotransferase (TryB). L-Glutamic acid can also be transformed into oxoglutaric acid by these two enzymes. Tyrosine aminotransferase can be suppressed by lecuine, and inhibited by 2-keto-isovarlerate and its end product, tyrosine. 2-ketoisocaproate can not be introduced if 2-keto-isovarlerate inhibit TyrB and IlvE is absent.